skm_prot (Jeanne-Got/conquests): Vitamin B6 metabolism
Organism: an organism or community that the file does not name
4 reactions and 1 gene.
The model file names no subsystems; reactions are grouped by the subsystem or pathway that their identifiers have in BiGG, VMH, KEGG or MetaCyc, so a group may be only a fragment of its pathway.

1. pyridoxine 5-phosphate oxidase (PDX5PO)
   dioxygen + pyridoxine 5'-phosphate(2-) -> hydrogen peroxide + pyridoxal 5'-phosphate(2-)  (cytoplasm)
   Genes: HGNC:30260

2. pyridoxamine 5-phosphate oxidase (PYAM5POr)
   water + dioxygen + pyridoxamine 5'-phosphate(1-) -> hydrogen peroxide + ammonium + pyridoxal 5'-phosphate(2-)  (cytoplasm)
   Genes: HGNC:30260

3. Pyridoxamine:oxygen oxidoreductase (deaminating) Vitamin B6 metabolism EC:1.4.3.5 (r0388)
   water + dioxygen + pyridoxaminium(1+) -> hydrogen peroxide + ammonium + pyridoxal  (cytoplasm)
   Genes: HGNC:30260

4. Pyridoxine:oxygen oxidoreductase (deaminating) Vitamin B6 metabolism EC:1.1.3.12 (r0389)
   dioxygen + pyridoxine -> hydrogen peroxide + pyridoxal  (cytoplasm)
   Genes: HGNC:30260